One subsystem of Campylobacter jejuni subsp. jejuni NCTC 11168 (ModelSEED/ProjectNotebooks), a genome-scale metabolic model of Campylobacter jejuni subsp. jejuni NCTC 11168 = ATCC 700819: 15 reactions and 10 genes.
The model file names no subsystems; reactions are grouped by the subsystem or pathway that their identifiers have in BiGG, VMH, KEGG or MetaCyc, so a group may be only a fragment of its pathway.

reaction | equation | compartment | EC | gene rule | PMID
GTP 7,8-8,9-dihydrolase | GTP + H2O → Formamidopyrimidine nucleoside triphosphate | cytosol | 3.5.4.16 | peg_182 | -
Formamidopyrimidine nucleoside triphosphate 7,8-8,9-dihydrolase | H2O + Formamidopyrimidine nucleoside triphosphate ⇌ H+ + 2,5-Diaminopyrimidine nucleoside triphosphate + Formate | cytosol | 3.5.4.16 | peg_182 | -
GTP 7,8-8,9-dihydrolase | 2,5-Diaminopyrimidine nucleoside triphosphate ⇌ 2,5-Diamino-6-(5'-triphosphoryl-3',4'-trihydroxy-2'-oxopentyl)- amino-4-oxopyrimidine | cytosol | 3.5.4.16 | peg_182 | -
2-Amino-4-hydroxy-6-(erythro-1,2,3-trihydroxypropyl) | 2,5-Diamino-6-(5'-triphosphoryl-3',4'-trihydroxy-2'-oxopentyl)- amino-4-oxopyrimidine → H2O + 7,8-Dihydroneopterin 3'-triphosphate | cytosol | 3.5.4.16 | peg_182 | -
2-Amino-4-hydroxy-6-(erythro-1,2,3-trihydroxypropyl) | 3 H2O + 7,8-Dihydroneopterin 3'-triphosphate → 3 H+ + 3 Phosphate + Dihydroneopterin | cytosol | 3.1.3.1 | GAP | -
2-Amino-4-hydroxy-6-(D-erythro-1,2,3-trihydroxypropyl)-7,8- | Dihydroneopterin ⇌ Glycolaldehyde + 6-hydroxymethyl dihydropterin | cytosol | 4.1.2.25 | peg_325 | -
ATP:2-amino-4-hydroxy-6-hydroxymethyl-7,8-dihydropteridine | ATP + 6-hydroxymethyl dihydropterin ⇌ 2-Amino-4-hydroxy-6-hydroxymethyl-7-8-dihydropteridinediphosphate + AMP | cytosol | 2.7.6.3 | peg_58 | -
2-Amino-4-hydroxy-6-hydroxymethyl-7,8-dihydropteridine- | ABEE + 2-Amino-4-hydroxy-6-hydroxymethyl-7-8-dihydropteridinediphosphate → PPi + Dihydropteroate | cytosol | 2.5.1.15 | peg_546 | -
7,8-dihydropteroate:L-glutamate ligase (ADP-forming) | ATP + Dihydropteroate + L-Glutamate → H+ + Phosphate + ADP + Dihydrofolate | cytosol | 6.3.2.12, 6.3.2.17 | peg_1672 | -
2-Amino-4-hydroxy-6-hydroxymethyl-7,8-dihydropteridine:4- | ABEE + 6-hydroxymethyl dihydropterin ⇌ H2O + Dihydropteroate | cytosol | 2.5.1.15 | peg_546 | -
chorismate:L-glutamine aminotransferase | Chorismate + L-Glutamine ⇌ ADC + L-Glutamate | cytosol | 2.6.1.85 | peg_800 or peg_801 or peg_315 | -
Tetrahydrofolate:L-glutamate gamma-ligase (ADP-forming) | Tetrahydrofolate + ATP + L-Glutamate → H+ + THF-L-glutamate + Phosphate + ADP | cytosol | 6.3.2.17 | peg_1672 | -
4-amino-4-deoxychorismate pyruvate-lyase | ADC → ABEE + H+ + Pyruvate | cytosol | 4.1.3.38 | peg_801 | -
NADH:6,7-dihydropteridine oxidoreductase | H+ + Dihydrobiopterin + NADH ⇌ NAD + Tetrahydrobiopterin | cytosol | 1.5.1.34, 1.6.99.7 | peg_992 | -
NADPH:6,7-dihydropteridine oxidoreductase | H+ + Dihydrobiopterin + NADPH ⇌ NADP + Tetrahydrobiopterin | cytosol | 1.5.1.34 | peg_992 | -

Genes: peg_182, peg_801, peg_58, peg_325, peg_1672, peg_800, peg_315, peg_546, peg_992, GAP

Subsystem: Folate biosynthesis